Biosynthesis of secondary metabolites - Pseudomonas avellanae (part 1 of 3)
KEGG pathway pavl01110
Organism: Pseudomonas avellanae (Prokaryotes > Bacteria > other Gammaproteobacteria > Pseudomonas)
Projected from a reference pathway through KEGG orthologs, so not all of it need apply to this organism.
Class: Pathway map

[Valine/isoleucine biosynthesis, pyruvate => valine / 2-oxobutanoate => isoleucine (module M00019, complete in this genome)]
Step 1: Pyruvate <=> (S)-2-Acetolactate. (S)-2-Acetolactate + CO2 <=> 2 Pyruvate (R00226, EC 2.2.1.6). Catalysed by acetolactate synthase I/II/III large subunit: BKM03_05760; acetolactate synthase I/III small subunit: BKM03_05765.
Step 2: (S)-2-Acetolactate <=> 3-Hydroxy-3-methyl-2-oxobutanoic acid (R05071, EC 1.1.1.86). Catalysed by ketol-acid reductoisomerase: BKM03_05770.
Step 3: 3-Hydroxy-3-methyl-2-oxobutanoic acid <=> (R)-2,3-Dihydroxy-3-methylbutanoate. (R)-2,3-Dihydroxy-3-methylbutanoate + NADP+ <=> 3-Hydroxy-3-methyl-2-oxobutanoic acid + NADPH + H+ (R04440, EC 1.1.1.86). Catalysed by ketol-acid reductoisomerase: BKM03_05770.
- Alternative to steps 2-3: (S)-2-Acetolactate => (R)-2,3-Dihydroxy-3-methylbutanoate. (R)-2,3-Dihydroxy-3-methylbutanoate + NADP+ <=> (S)-2-Acetolactate + NADPH + H+ (R04439, EC 1.1.1.86). Catalysed by ketol-acid reductoisomerase: BKM03_05770.
Step 4: (R)-2,3-Dihydroxy-3-methylbutanoate <=> 3-Methyl-2-oxobutanoic acid. (R)-2,3-Dihydroxy-3-methylbutanoate <=> 3-Methyl-2-oxobutanoic acid + H2O (R04441, EC 4.2.1.9). Catalysed by dihydroxy-acid dehydratase: BKM03_26625.
Step 5: 3-Methyl-2-oxobutanoic acid <=> L-Valine. L-Valine + 2-Oxoglutarate <=> 3-Methyl-2-oxobutanoic acid + L-Glutamate (R01214, EC 2.6.1.42). Catalysed by branched-chain amino acid aminotransferase: BKM03_07460.
Step 6: New starting compound: 2-Oxobutanoate <=> (S)-2-Aceto-2-hydroxybutanoate. Pyruvate + 2-Oxobutanoate <=> (S)-2-Aceto-2-hydroxybutanoate + CO2 (R08648, EC 2.2.1.6). Catalysed by acetolactate synthase I/II/III large subunit: BKM03_05760; acetolactate synthase I/III small subunit: BKM03_05765.
Step 7: (S)-2-Aceto-2-hydroxybutanoate <=> (R)-3-Hydroxy-3-methyl-2-oxopentanoate (R05069, EC 1.1.1.86). Catalysed by ketol-acid reductoisomerase: BKM03_05770.
Step 8: (R)-3-Hydroxy-3-methyl-2-oxopentanoate <=> (R)-2,3-Dihydroxy-3-methylpentanoate. (R)-2,3-Dihydroxy-3-methylpentanoate + NADP+ <=> (R)-3-Hydroxy-3-methyl-2-oxopentanoate + NADPH + H+ (R05068, EC 1.1.1.86). Catalysed by ketol-acid reductoisomerase: BKM03_05770.
Step 9: (R)-2,3-Dihydroxy-3-methylpentanoate <=> (S)-3-Methyl-2-oxopentanoic acid. (R)-2,3-Dihydroxy-3-methylpentanoate <=> (S)-3-Methyl-2-oxopentanoic acid + H2O (R05070, EC 4.2.1.9). Catalysed by dihydroxy-acid dehydratase: BKM03_26625.
Step 10: (S)-3-Methyl-2-oxopentanoic acid <=> L-Isoleucine. L-Isoleucine + 2-Oxoglutarate <=> (S)-3-Methyl-2-oxopentanoic acid + L-Glutamate (R02199, EC 2.6.1.42). Catalysed by branched-chain amino acid aminotransferase: BKM03_07460.

[Heme biosynthesis, plants and bacteria, glutamate => heme (module M00121, complete in this genome)]
Step 1: L-Glutamate <=> L-Glutamyl-tRNA(Glu). tRNA(Glu) + L-Glutamate + ATP <=> L-Glutamyl-tRNA(Glu) + Diphosphate + AMP (R05578, EC 6.1.1.17). Catalysed by glutamyl-tRNA synthetase: BKM03_18480.
Step 2: L-Glutamyl-tRNA(Glu) <=> (S)-4-Amino-5-oxopentanoate. L-Glutamyl-tRNA(Glu) + NADPH + H+ <=> (S)-4-Amino-5-oxopentanoate + tRNA(Glu) + NADP+ (R04109, EC 1.2.1.70). Catalysed by glutamyl-tRNA reductase: BKM03_06370.
Step 3: (S)-4-Amino-5-oxopentanoate <=> 5-Aminolevulinate. 5-Aminolevulinate <=> (S)-4-Amino-5-oxopentanoate (R02272, EC 5.4.3.8). Catalysed by glutamate-1-semialdehyde 2,1-aminomutase: hemL (BKM03_25220).
Step 4: 5-Aminolevulinate <=> Porphobilinogen. 2 5-Aminolevulinate <=> Porphobilinogen + 2 H2O (R00036, EC 4.2.1.24). Catalysed by porphobilinogen synthase: BKM03_27625.
Step 5: Porphobilinogen <=> Hydroxymethylbilane. 4 Porphobilinogen + H2O <=> Hydroxymethylbilane + 4 Ammonia (R00084, EC 2.5.1.61). Catalysed by hydroxymethylbilane synthase: BKM03_00450.
Step 6: Hydroxymethylbilane <=> Uroporphyrinogen III. Hydroxymethylbilane <=> Uroporphyrinogen III + H2O (R03165, EC 4.2.1.75). Catalysed by uroporphyrinogen-III synthase: BKM03_00445.
Step 7: Uroporphyrinogen III <=> Coproporphyrinogen III. Uroporphyrinogen III <=> Coproporphyrinogen III + 4 CO2 (R03197, EC 4.1.1.37). Catalysed by uroporphyrinogen decarboxylase: BKM03_26930.
Step 8: Coproporphyrinogen III <=> Protoporphyrinogen IX. Coproporphyrinogen III + Oxygen <=> Protoporphyrinogen IX + 2 CO2 + 2 H2O (R03220, EC 1.3.3.3). Catalysed by coproporphyrinogen III oxidase: BKM03_00175. Alternatively: Coproporphyrinogen III + 2 S-Adenosyl-L-methionine <=> Protoporphyrinogen IX + 2 CO2 + 2 L-Methionine + 2 5'-Deoxyadenosine (R06895, EC 1.3.98.3). Catalysed by oxygen-independent coproporphyrinogen III oxidase: hemN (BKM03_19595).
Step 9: Protoporphyrinogen IX => Protoporphyrin. Protoporphyrinogen IX + 3 Acceptor <=> Protoporphyrin + 3 Reduced acceptor (R12605, EC 1.3.99.-). Catalysed by protoporphyrinogen IX oxidase: hemJ (BKM03_03380).
Step 10: Protoporphyrin <=> Heme. Protoporphyrin + Fe2+ <=> Heme + 2 H+ (R00310, EC 4.98.1.1). Catalysed by protoporphyrin/coproporphyrin ferrochelatase: BKM03_06485.

[Riboflavin biosynthesis, plants and bacteria, GTP => riboflavin/FMN/FAD (module M00125, complete in this genome)]
Step 1: GTP <=> 2,5-Diamino-6-(5-phospho-D-ribosylamino)pyrimidin-4(3H)-one. GTP + 4 H2O <=> Formate + 2,5-Diamino-6-(5-phospho-D-ribosylamino)pyrimidin-4(3H)-one + 2 Orthophosphate (R00425, EC 3.5.4.25). Catalysed by GTP cyclohydrolase II: ribA (BKM03_04050); 3,4-dihydroxy 2-butanone 4-phosphate synthase / GTP cyclohydrolase II: ribB (BKM03_04030), BKM03_15980.
Step 2: 2,5-Diamino-6-(5-phospho-D-ribosylamino)pyrimidin-4(3H)-one <=> 5-Amino-6-(5'-phosphoribosylamino)uracil. 2,5-Diamino-6-(5-phospho-D-ribosylamino)pyrimidin-4(3H)-one + H2O <=> 5-Amino-6-(5'-phosphoribosylamino)uracil + Ammonia (R03459, EC 3.5.4.26). Catalysed by diaminohydroxyphosphoribosylaminopyrimidine deaminase / 5-amino-6-(5-phosphoribosylamino)uracil reductase: ribD (BKM03_04020).
Step 3: 5-Amino-6-(5'-phosphoribosylamino)uracil <=> 5-Amino-6-(5'-phospho-D-ribitylamino)uracil. 5-Amino-6-(5'-phospho-D-ribitylamino)uracil + NADP+ <=> 5-Amino-6-(5'-phosphoribosylamino)uracil + NADPH + H+ (R03458, EC 1.1.1.193). Catalysed by diaminohydroxyphosphoribosylaminopyrimidine deaminase / 5-amino-6-(5-phosphoribosylamino)uracil reductase: ribD.
Step 4: 5-Amino-6-(5'-phospho-D-ribitylamino)uracil <=> 5-Amino-6-(1-D-ribitylamino)uracil. 5-Amino-6-(5'-phospho-D-ribitylamino)uracil + H2O <=> 5-Amino-6-(1-D-ribitylamino)uracil + Orthophosphate (R07280, EC 3.1.3.104). Catalysed by FMN hydrolase / 5-amino-6-(5-phospho-D-ribitylamino)uracil phosphatase: BKM03_01200.
Step 5: New starting compound: D-Ribulose 5-phosphate <=> L-3,4-Dihydroxybutan-2-one 4-phosphate. D-Ribulose 5-phosphate <=> L-3,4-Dihydroxybutan-2-one 4-phosphate + Formate (R07281, EC 4.1.99.12). Catalysed by 3,4-dihydroxy 2-butanone 4-phosphate synthase / GTP cyclohydrolase II: ribB, BKM03_15980.
Step 6: 5-Amino-6-(1-D-ribitylamino)uracil + L-3,4-Dihydroxybutan-2-one 4-phosphate <=> 6,7-Dimethyl-8-(D-ribityl)lumazine. 5-Amino-6-(1-D-ribitylamino)uracil + L-3,4-Dihydroxybutan-2-one 4-phosphate <=> 6,7-Dimethyl-8-(D-ribityl)lumazine + 2 H2O + Orthophosphate (R04457, EC 2.5.1.78). Catalysed by 6,7-dimethyl-8-ribityllumazine synthase: BKM03_04035, BKM03_20495.
Step 7: 6,7-Dimethyl-8-(D-ribityl)lumazine <=> Riboflavin. 2 6,7-Dimethyl-8-(D-ribityl)lumazine <=> Riboflavin + 5-Amino-6-(1-D-ribitylamino)uracil (R00066, EC 2.5.1.9). Catalysed by riboflavin synthase: BKM03_04025.
Step 8: Riboflavin <=> FMN. ATP + Riboflavin <=> ADP + FMN (R00549, EC 2.7.1.26). Catalysed by riboflavin kinase / FMN adenylyltransferase: BKM03_04700.
Step 9: FMN <=> FAD. ATP + FMN <=> Diphosphate + FAD (R00161, EC 2.7.7.2). Catalysed by riboflavin kinase / FMN adenylyltransferase: BKM03_04700.

[Histidine biosynthesis, PRPP => histidine (module M00026, complete in this genome)]
Step 1: 5-Phospho-alpha-D-ribose 1-diphosphate <=> 1-(5-Phospho-D-ribosyl)-ATP. 1-(5-Phospho-D-ribosyl)-ATP + Diphosphate <=> ATP + 5-Phospho-alpha-D-ribose 1-diphosphate (R01071, EC 2.4.2.17). Catalysed by ATP phosphoribosyltransferase: BKM03_23960; ATP phosphoribosyltransferase regulatory subunit: BKM03_25980.
Step 2: 1-(5-Phospho-D-ribosyl)-ATP <=> Phosphoribosyl-AMP. 1-(5-Phospho-D-ribosyl)-ATP + H2O <=> Phosphoribosyl-AMP + Diphosphate (R04035, EC 3.6.1.31). Catalysed by phosphoribosyl-ATP pyrophosphohydrolase: BKM03_27110.
Step 3: Phosphoribosyl-AMP <=> 5-(5-Phospho-D-ribosylaminoformimino)-1-(5-phosphoribosyl)-imidazole-4-carboxamide. Phosphoribosyl-AMP + H2O <=> 5-(5-Phospho-D-ribosylaminoformimino)-1-(5-phosphoribosyl)-imidazole-4-carboxamide (R04037, EC 3.5.4.19). Catalysed by phosphoribosyl-AMP cyclohydrolase: BKM03_27105.
Step 4: 5-(5-Phospho-D-ribosylaminoformimino)-1-(5-phosphoribosyl)-imidazole-4-carboxamide <=> N-(5'-Phospho-D-1'-ribulosylformimino)-5-amino-1-(5''-phospho-D-ribosyl)-4-imidazolecarboxamide (R04640, EC 5.3.1.16). Catalysed by phosphoribosylformimino-5-aminoimidazole carboxamide ribotide isomerase: hisA (BKM03_28045).
Step 5: N-(5'-Phospho-D-1'-ribulosylformimino)-5-amino-1-(5''-phospho-D-ribosyl)-4-imidazolecarboxamide <=> D-erythro-1-(Imidazol-4-yl)glycerol 3-phosphate. N-(5'-Phospho-D-1'-ribulosylformimino)-5-amino-1-(5''-phospho-D-ribosyl)-4-imidazolecarboxamide + L-Glutamine <=> D-erythro-1-(Imidazol-4-yl)glycerol 3-phosphate + 1-(5'-Phosphoribosyl)-5-amino-4-imidazolecarboxamide + L-Glutamate (R04558, EC 4.3.2.10). Catalysed by imidazole glycerol-phosphate synthase subunit HisF: BKM03_28040; imidazole glycerol-phosphate synthase subunit HisH: BKM03_28055.
Step 6: D-erythro-1-(Imidazol-4-yl)glycerol 3-phosphate <=> 3-(Imidazol-4-yl)-2-oxopropyl phosphate. D-erythro-1-(Imidazol-4-yl)glycerol 3-phosphate <=> 3-(Imidazol-4-yl)-2-oxopropyl phosphate + H2O (R03457, EC 4.2.1.19). Catalysed by imidazoleglycerol-phosphate dehydratase: BKM03_28060.
Step 7: 3-(Imidazol-4-yl)-2-oxopropyl phosphate <=> L-Histidinol phosphate. L-Histidinol phosphate + 2-Oxoglutarate <=> 3-(Imidazol-4-yl)-2-oxopropyl phosphate + L-Glutamate (R03243, EC 2.6.1.9). Catalysed by histidinol-phosphate aminotransferase: BKM03_23950.
Step 8: L-Histidinol phosphate <=> L-Histidinol. Reaction R03013. No gene is listed for this step.
Step 9: L-Histidinol <=> L-Histidinal. L-Histidinol + NAD+ <=> L-Histidinal + NADH + H+ (R03012, EC 1.1.1.23). Catalysed by histidinol dehydrogenase: hisD (BKM03_23955).
Step 10: L-Histidinal <=> L-Histidine. L-Histidinal + H2O + NAD+ <=> L-Histidine + NADH + H+ (R01163, EC 1.1.1.23). Catalysed by histidinol dehydrogenase: hisD.

[Ubiquinone biosynthesis, prokaryotes, chorismate (+ polyprenyl-PP) => ubiquinol (module M00117, complete in this genome)]
Step 1: Chorismate <=> 4-Hydroxybenzoate. 4-Hydroxybenzoate + Pyruvate <=> Chorismate (R01302, EC 4.1.3.40). Catalysed by chorismate lyase: BKM03_29350.
Step 2: 4-Hydroxybenzoate + all-trans-Polyprenyl diphosphate <=> 4-Hydroxy-3-polyprenylbenzoate. all-trans-Polyprenyl diphosphate + 4-Hydroxybenzoate <=> 4-Hydroxy-3-polyprenylbenzoate + Diphosphate (R05000, EC 2.5.1.39). Catalysed by 4-hydroxybenzoate polyprenyltransferase: ubiA (BKM03_29355).
Step 3: 4-Hydroxy-3-polyprenylbenzoate <=> 2-Polyprenylphenol. 2-Polyprenylphenol + CO2 <=> 4-Hydroxy-3-polyprenylbenzoate (R04985, EC 4.1.1.98). Catalysed by 4-hydroxy-3-polyprenylbenzoate decarboxylase: BKM03_27575; flavin prenyltransferase: BKM03_04200.
Step 4: 2-Polyprenylphenol <=> 2-Polyprenyl-6-hydroxyphenol. 2-Polyprenylphenol + NADPH + H+ + Oxygen <=> 2-Polyprenyl-6-hydroxyphenol + NADP+ + H2O (R08768, EC 1.14.13.240). Catalysed by 2-polyprenylphenol 6-hydroxylase: BKM03_27470.
Step 5: 2-Polyprenyl-6-hydroxyphenol <=> 2-Polyprenyl-6-methoxyphenol. 2-Polyprenyl-6-hydroxyphenol + S-Adenosyl-L-methionine <=> 2-Polyprenyl-6-methoxyphenol + S-Adenosyl-L-homocysteine (R08769, EC 2.1.1.222). Catalysed by 2-polyprenyl-6-hydroxyphenyl methylase / 3-demethylubiquinone-9 3-methyltransferase: BKM03_21035.
Step 6: 2-Polyprenyl-6-methoxyphenol <=> 2-Methoxy-6-all-trans-polyprenyl-1,4-benzoquinol. 2-Polyprenyl-6-methoxyphenol + Oxygen <=> 2-Methoxy-6-all-trans-polyprenyl-1,4-benzoquinol + H2O (R12658, EC 1.14.13.-). Catalysed by 2-octaprenyl-6-methoxyphenol hydroxylase: BKM03_27475.
Step 7: 2-Methoxy-6-all-trans-polyprenyl-1,4-benzoquinol <=> 5-Methoxy-2-methyl-3-(all-trans-polyprenyl)benzene-1,4-diol. S-Adenosyl-L-methionine + 2-Methoxy-6-all-trans-polyprenyl-1,4-benzoquinol <=> S-Adenosyl-L-homocysteine + 5-Methoxy-2-methyl-3-(all-trans-polyprenyl)benzene-1,4-diol (R09737, EC 2.1.1.201). Catalysed by demethylmenaquinone methyltransferase / 2-methoxy-6-polyprenyl-1,4-benzoquinol methylase: BKM03_27090.
Step 8: 5-Methoxy-2-methyl-3-(all-trans-polyprenyl)benzene-1,4-diol <=> 3-Demethylubiquinol. 5-Methoxy-2-methyl-3-(all-trans-polyprenyl)benzene-1,4-diol + Reduced acceptor + Oxygen <=> 3-Demethylubiquinol + Acceptor + H2O (R12067, EC 1.14.99.60). Catalysed by 3-demethoxyubiquinol 3-hydroxylase: BKM03_03360.
Step 9: 3-Demethylubiquinol <=> Ubiquinol. S-Adenosyl-L-methionine + 3-Demethylubiquinol <=> S-Adenosyl-L-homocysteine + Ubiquinol (R12657, EC 2.1.1.64). Catalysed by 2-polyprenyl-6-hydroxyphenyl methylase / 3-demethylubiquinone-9 3-methyltransferase: BKM03_21035.

[Siroheme biosynthesis, glutamyl-tRNA => siroheme (module M00846, complete in this genome)]
Step 1: L-Glutamyl-tRNA(Glu) <=> (S)-4-Amino-5-oxopentanoate. Reaction R04109 (BKM03_06370), as in step 2 of module M00121.
Step 2: (S)-4-Amino-5-oxopentanoate <=> 5-Aminolevulinate. Reaction R02272 (hemL), as in step 3 of module M00121.
Step 3: 5-Aminolevulinate <=> Porphobilinogen. Reaction R00036 (BKM03_27625), as in step 4 of module M00121.
Step 4: Porphobilinogen <=> Hydroxymethylbilane. Reaction R00084 (BKM03_00450), as in step 5 of module M00121.
Step 5: Hydroxymethylbilane <=> Uroporphyrinogen III. Reaction R03165 (BKM03_00445), as in step 6 of module M00121.
Step 6: Uroporphyrinogen III <=> Precorrin 2. 2 S-Adenosyl-L-methionine + Uroporphyrinogen III <=> 2 S-Adenosyl-L-homocysteine + Precorrin 2 (R03194, EC 2.1.1.107). Catalysed by uroporphyrin-III C-methyltransferase / precorrin-2 dehydrogenase / sirohydrochlorin ferrochelatase: cobA (BKM03_12265); uroporphyrin-III C-methyltransferase: cobA (BKM03_17780); uroporphyrin-III C-methyltransferase: BKM03_00440.
Step 7: Precorrin 2 <=> Sirohydrochlorin. Precorrin 2 + NAD+ <=> Sirohydrochlorin + NADH + H+ (R03947, EC 1.3.1.76). Catalysed by uroporphyrin-III C-methyltransferase / precorrin-2 dehydrogenase / sirohydrochlorin ferrochelatase: cobA.
Step 8: Sirohydrochlorin <=> Siroheme. Siroheme + 2 H+ <=> Fe2+ + Sirohydrochlorin (R02864, EC 4.99.1.4). Catalysed by uroporphyrin-III C-methyltransferase / precorrin-2 dehydrogenase / sirohydrochlorin ferrochelatase: cobA.

[Shikimate pathway, phosphoenolpyruvate + erythrose-4P => chorismate (module M00022, complete in this genome)]
Step 1: Phosphoenolpyruvate + D-Erythrose 4-phosphate <=> 2-Dehydro-3-deoxy-D-arabino-heptonate 7-phosphate. Phosphoenolpyruvate + D-Erythrose 4-phosphate + H2O <=> 2-Dehydro-3-deoxy-D-arabino-heptonate 7-phosphate + Orthophosphate (R01826, EC 2.5.1.54). Catalysed by 3-deoxy-7-phosphoheptulonate synthase: BKM03_13825, BKM03_17905, BKM03_20880.
Step 2: 2-Dehydro-3-deoxy-D-arabino-heptonate 7-phosphate <=> 3-Dehydroquinate. 2-Dehydro-3-deoxy-D-arabino-heptonate 7-phosphate <=> 3-Dehydroquinate + Orthophosphate (R03083, EC 4.2.3.4). Catalysed by 3-dehydroquinate synthase: BKM03_26970.
Step 3: 3-Dehydroquinate <=> 3-Dehydroshikimate. 3-Dehydroquinate <=> 3-Dehydroshikimate + H2O (R03084, EC 4.2.1.10). Catalysed by 3-dehydroquinate dehydratase II: aroQ (BKM03_25535).
Step 4: 3-Dehydroshikimate <=> Shikimate. Shikimate + NADP+ <=> 3-Dehydroshikimate + NADPH + H+ (R02413, EC 1.1.1.25). Catalysed by shikimate dehydrogenase: BKM03_00180.
Step 5: Shikimate <=> Shikimate 3-phosphate. ATP + Shikimate <=> ADP + Shikimate 3-phosphate (R02412, EC 2.7.1.71). Catalysed by shikimate kinase: BKM03_26975.
Step 6: Shikimate 3-phosphate <=> 5-O-(1-Carboxyvinyl)-3-phosphoshikimate. Phosphoenolpyruvate + Shikimate 3-phosphate <=> Orthophosphate + 5-O-(1-Carboxyvinyl)-3-phosphoshikimate (R03460, EC 2.5.1.19). Catalysed by 3-phosphoshikimate 1-carboxyvinyltransferase: aroA (BKM03_06090); cyclohexadieny/prephenate dehydrogenase / 3-phosphoshikimate 1-carboxyvinyltransferase: BKM03_21005.
Step 7: 5-O-(1-Carboxyvinyl)-3-phosphoshikimate <=> Chorismate. 5-O-(1-Carboxyvinyl)-3-phosphoshikimate <=> Chorismate + Orthophosphate (R01714, EC 4.2.3.5). Catalysed by chorismate synthase: BKM03_19335.

[Tryptophan biosynthesis, chorismate => tryptophan (module M00023, complete in this genome)]
Step 1: Chorismate <=> Anthranilate. Chorismate + Ammonia <=> Anthranilate + Pyruvate + H2O (R00985, EC 4.1.3.27). Catalysed by anthranilate synthase component I: BKM03_01515, BKM03_03190; anthranilate synthase component II: BKM03_01520, BKM03_03325. Alternatively: Chorismate + L-Glutamine <=> Anthranilate + Pyruvate + L-Glutamate (R00986, EC 4.1.3.27). Catalysed by anthranilate synthase component I: BKM03_01515, BKM03_03190; anthranilate synthase component II: BKM03_01520, BKM03_03325.
Step 2: Anthranilate <=> N-(5-Phospho-D-ribosyl)anthranilate. N-(5-Phospho-D-ribosyl)anthranilate + Diphosphate <=> Anthranilate + 5-Phospho-alpha-D-ribose 1-diphosphate (R01073, EC 2.4.2.18). Catalysed by anthranilate phosphoribosyltransferase: trpD (BKM03_03330).
Step 3: N-(5-Phospho-D-ribosyl)anthranilate <=> 1-(2-Carboxyphenylamino)-1-deoxy-D-ribulose 5-phosphate (R03509, EC 5.3.1.24). Catalysed by phosphoribosylanthranilate isomerase: BKM03_09930.
Step 4: 1-(2-Carboxyphenylamino)-1-deoxy-D-ribulose 5-phosphate <=> Indoleglycerol phosphate. 1-(2-Carboxyphenylamino)-1-deoxy-D-ribulose 5-phosphate <=> Indoleglycerol phosphate + CO2 + H2O (R03508, EC 4.1.1.48). Catalysed by indole-3-glycerol phosphate synthase: BKM03_03335.
Step 5: Indoleglycerol phosphate <=> L-Tryptophan. L-Serine + Indoleglycerol phosphate <=> L-Tryptophan + D-Glyceraldehyde 3-phosphate + H2O (R02722, EC 4.2.1.20). Catalysed by tryptophan synthase alpha chain: BKM03_00290; tryptophan synthase beta chain: trpB (BKM03_00295).

[Threonine biosynthesis, aspartate => homoserine => threonine (module M00018, complete in this genome)]
Step 1: L-Aspartate <=> 4-Phospho-L-aspartate. ATP + L-Aspartate <=> ADP + 4-Phospho-L-aspartate (R00480, EC 2.7.2.4). Catalysed by aspartate kinase: BKM03_20480.
Step 2: 4-Phospho-L-aspartate <=> L-Aspartate 4-semialdehyde. L-Aspartate 4-semialdehyde + Orthophosphate + NADP+ <=> 4-Phospho-L-aspartate + NADPH + H+ (R02291, EC 1.2.1.11). Catalysed by aspartate-semialdehyde dehydrogenase: asd (BKM03_18390).
Step 3: L-Aspartate 4-semialdehyde <=> L-Homoserine. L-Homoserine + NAD+ <=> L-Aspartate 4-semialdehyde + NADH + H+ (R01773, EC 1.1.1.3). Catalysed by homoserine dehydrogenase: BKM03_08310. Alternatively: L-Homoserine + NADP+ <=> L-Aspartate 4-semialdehyde + NADPH + H+ (R01775, EC 1.1.1.3). Catalysed by homoserine dehydrogenase: BKM03_08310.
Step 4: L-Homoserine <=> O-Phospho-L-homoserine. ATP + L-Homoserine <=> ADP + O-Phospho-L-homoserine (R01771, EC 2.7.1.39). Catalysed by phosphoserine / homoserine phosphotransferase: thrH (BKM03_17875); homoserine kinase type II: BKM03_01965.
Step 5: O-Phospho-L-homoserine <=> L-Threonine. O-Phospho-L-homoserine + H2O <=> L-Threonine + Orthophosphate (R01466, EC 4.2.3.1). Catalysed by threonine synthase: BKM03_08315.

[Leucine biosynthesis, 2-oxoisovalerate => 2-oxoisocaproate (module M00432, complete in this genome)]
Step 1: 3-Methyl-2-oxobutanoic acid + Acetyl-CoA <=> alpha-Isopropylmalate. alpha-Isopropylmalate + CoA <=> Acetyl-CoA + 3-Methyl-2-oxobutanoic acid + H2O (R01213, EC 2.3.3.13). Catalysed by 2-isopropylmalate synthase: leuA (BKM03_08080).
Step 2: alpha-Isopropylmalate <=> (2R,3S)-3-Isopropylmalate. alpha-Isopropylmalate <=> 2-Isopropylmaleate + H2O (R03968, EC 4.2.1.33). Catalysed by 3-isopropylmalate/(R)-2-methylmalate dehydratase large subunit: leuC (BKM03_18405); 3-isopropylmalate/(R)-2-methylmalate dehydratase small subunit: leuD (BKM03_18400). Then: (2R,3S)-3-Isopropylmalate <=> 2-Isopropylmaleate + H2O (R04001, EC 4.2.1.33). Catalysed by 3-isopropylmalate/(R)-2-methylmalate dehydratase large subunit: leuC; 3-isopropylmalate/(R)-2-methylmalate dehydratase small subunit: leuD.
Step 3: (2R,3S)-3-Isopropylmalate => 4-Methyl-2-oxopentanoate. (2R,3S)-3-Isopropylmalate + NAD+ <=> (2S)-2-Isopropyl-3-oxosuccinate + NADH + H+ (R04426, EC 1.1.1.85). Catalysed by 3-isopropylmalate dehydrogenase: leuB (BKM03_18395). Then: 4-Methyl-2-oxopentanoate + CO2 <=> (2S)-2-Isopropyl-3-oxosuccinate (R01652). Non-enzymatic.

[dTDP-L-Rha biosynthesis, Glc-1P => dTDP-L-Rha (module M00793, complete in this genome)]
Step 1: D-Glucose 1-phosphate <=> dTDP-glucose. dTTP + D-Glucose 1-phosphate <=> Diphosphate + dTDP-glucose (R02328, EC 2.7.7.24). Catalysed by glucose-1-phosphate thymidylyltransferase: rfbA (BKM03_06300).
Step 2: dTDP-glucose <=> dTDP-4-oxo-6-deoxy-D-glucose. dTDP-glucose <=> dTDP-4-oxo-6-deoxy-D-glucose + H2O (R06513, EC 4.2.1.46). Catalysed by dTDP-glucose 4,6-dehydratase: rfbB (BKM03_28630).
Step 3: dTDP-4-oxo-6-deoxy-D-glucose <=> dTDP-4-dehydro-beta-L-rhamnose (R06514, EC 5.1.3.13). Catalysed by dTDP-4-dehydrorhamnose 3,5-epimerase: rfbC (BKM03_28635).
Step 4: dTDP-4-dehydro-beta-L-rhamnose <=> dTDP-L-rhamnose. dTDP-L-rhamnose + NADP+ <=> dTDP-4-dehydro-beta-L-rhamnose + NADPH + H+ (R02777, EC 1.1.1.133). Catalysed by dTDP-4-dehydrorhamnose reductase: BKM03_03950, BKM03_06305.

[Phenylalanine biosynthesis, chorismate => phenylpyruvate => phenylalanine (module M00024, complete in this genome)]
Step 1: Chorismate <=> Prephenate (R01715, EC 5.4.99.5). Catalysed by chorismate mutase: BKM03_02025; chorismate mutase / prephenate dehydratase: BKM03_21010.
Step 2: Prephenate <=> Phenylpyruvate. Prephenate <=> Phenylpyruvate + H2O + CO2 (R01373, EC 4.2.1.51, 4.2.1.91). Catalysed by cyclohexadienyl dehydratase: BKM03_07475; chorismate mutase / prephenate dehydratase: BKM03_21010.
Step 3: Phenylpyruvate <=> L-Phenylalanine. L-Phenylalanine + 2-Oxoglutarate <=> Phenylpyruvate + L-Glutamate (R00694, EC 2.6.1.1, 2.6.1.57, 2.6.1.9). Catalysed by aspartate aminotransferase: BKM03_14365; histidinol-phosphate aminotransferase: BKM03_23950; aromatic-amino-acid transaminase: BKM03_18490, BKM03_28065.

[Tyrosine biosynthesis, chorismate => arogenate => tyrosine (module M00040, complete in this genome)]
Step 1: Chorismate <=> Prephenate. Reaction R01715 (BKM03_02025, BKM03_21010), as in step 1 of module M00024.
Step 2: Prephenate <=> L-Arogenate. Oxaloacetate + L-Arogenate <=> L-Aspartate + Prephenate (R01731, EC 2.6.1.57). Catalysed by aromatic-amino-acid transaminase: BKM03_18490, BKM03_28065.
Step 3: L-Arogenate <=> L-Tyrosine. L-Arogenate + NAD+ <=> L-Tyrosine + CO2 + NADH + H+ (R00732, EC 1.3.1.43). Catalysed by cyclohexadieny/prephenate dehydrogenase / 3-phosphoshikimate 1-carboxyvinyltransferase: BKM03_21005.

[Cysteine biosynthesis, serine => cysteine (module M00021, complete in this genome)]
Step 1: L-Serine <=> O-Acetyl-L-serine. L-Serine + Acetyl-CoA <=> O-Acetyl-L-serine + CoA (R00586, EC 2.3.1.30). Catalysed by serine O-acetyltransferase: cysE (BKM03_07965), BKM03_27240.
Step 2: O-Acetyl-L-serine + Hydrogen sulfide <=> L-Cysteine. O-Acetyl-L-serine + Hydrogen sulfide <=> L-Cysteine + Acetate (R00897, EC 2.5.1.47). Catalysed by cysteine synthase: cysK (BKM03_09485).

[C5 isoprenoid biosynthesis, non-mevalonate pathway (module M00096, partly present)]
Step 1: D-Glyceraldehyde 3-phosphate + Pyruvate <=> 1-Deoxy-D-xylulose 5-phosphate. Pyruvate + D-Glyceraldehyde 3-phosphate <=> 1-Deoxy-D-xylulose 5-phosphate + CO2 (R05636, EC 2.2.1.7). Catalysed by 1-deoxy-D-xylulose-5-phosphate synthase: BKM03_04060.
Step 2: 1-Deoxy-D-xylulose 5-phosphate <=> 2-C-Methyl-D-erythritol 4-phosphate. 2-C-Methyl-D-erythritol 4-phosphate + NADP+ <=> 1-Deoxy-D-xylulose 5-phosphate + NADPH + H+ (R05688, EC 1.1.1.267). Catalysed by 1-deoxy-D-xylulose-5-phosphate reductoisomerase: BKM03_08625.
Step 3: 2-C-Methyl-D-erythritol 4-phosphate <=> 4-(Cytidine 5'-diphospho)-2-C-methyl-D-erythritol. 2-C-Methyl-D-erythritol 4-phosphate + CTP <=> 4-(Cytidine 5'-diphospho)-2-C-methyl-D-erythritol + Diphosphate (R05633, EC 2.7.7.60). Catalysed by 2-C-methyl-D-erythritol 4-phosphate cytidylyltransferase: BKM03_08705.
Step 4: 4-(Cytidine 5'-diphospho)-2-C-methyl-D-erythritol <=> 2-Phospho-4-(cytidine 5'-diphospho)-2-C-methyl-D-erythritol. 4-(Cytidine 5'-diphospho)-2-C-methyl-D-erythritol + ATP <=> 2-Phospho-4-(cytidine 5'-diphospho)-2-C-methyl-D-erythritol + ADP (R05634, EC 2.7.1.148). Catalysed by 4-diphosphocytidyl-2-C-methyl-D-erythritol kinase: BKM03_06355.
Step 5: 2-Phospho-4-(cytidine 5'-diphospho)-2-C-methyl-D-erythritol <=> 2-C-Methyl-D-erythritol 2,4-cyclodiphosphate. 2-Phospho-4-(cytidine 5'-diphospho)-2-C-methyl-D-erythritol <=> 2-C-Methyl-D-erythritol 2,4-cyclodiphosphate + CMP (R05637, EC 4.6.1.12). Catalysed by 2-C-methyl-D-erythritol 2,4-cyclodiphosphate synthase: BKM03_08725.
Step 6: 2-C-Methyl-D-erythritol 2,4-cyclodiphosphate <=> 1-Hydroxy-2-methyl-2-butenyl 4-diphosphate. 2-C-Methyl-D-erythritol 2,4-cyclodiphosphate + 2 Reduced ferredoxin <=> 1-Hydroxy-2-methyl-2-butenyl 4-diphosphate + H2O + 2 Oxidized ferredoxin (R08689, EC 1.17.7.1). Catalysed by (E)-4-hydroxy-3-methylbut-2-enyl-diphosphate synthase: BKM03_08035. Alternatively: 1-Hydroxy-2-methyl-2-butenyl 4-diphosphate + H2O + Oxidized flavodoxin <=> 2-C-Methyl-D-erythritol 2,4-cyclodiphosphate + Reduced flavodoxin (R10859, EC 1.17.7.3). Catalysed by (E)-4-hydroxy-3-methylbut-2-enyl-diphosphate synthase: BKM03_08035.
Step 7: 1-Hydroxy-2-methyl-2-butenyl 4-diphosphate <=> Isopentenyl diphosphate. 1-Hydroxy-2-methyl-2-butenyl 4-diphosphate + 2 Reduced ferredoxin + 2 H+ <=> Isopentenyl diphosphate + 2 Oxidized ferredoxin + H2O (R05884, EC 1.17.7.4). Catalysed by 4-hydroxy-3-methylbut-2-en-1-yl diphosphate reductase: BKM03_04720.
Step 8: Isopentenyl diphosphate <=> Dimethylallyl diphosphate. Reaction R01123. No gene is listed for this step.

[Lysine biosynthesis, DAP aminotransferase pathway, aspartate => lysine (module M00527, partly present)]
Step 1: L-Aspartate <=> 4-Phospho-L-aspartate. Reaction R00480 (BKM03_20480), as in step 1 of module M00018.
Step 2: 4-Phospho-L-aspartate <=> L-Aspartate 4-semialdehyde. Reaction R02291 (asd), as in step 2 of module M00018.
Step 3: L-Aspartate 4-semialdehyde <=> (2S,4S)-4-Hydroxy-2,3,4,5-tetrahydrodipicolinate. L-Aspartate 4-semialdehyde + Pyruvate <=> (2S,4S)-4-Hydroxy-2,3,4,5-tetrahydrodipicolinate + H2O (R10147, EC 4.3.3.7). Catalysed by 4-hydroxy-tetrahydrodipicolinate synthase: BKM03_09280, BKM03_09675.
Step 4: (2S,4S)-4-Hydroxy-2,3,4,5-tetrahydrodipicolinate <=> 2,3,4,5-Tetrahydrodipicolinate. 2,3,4,5-Tetrahydrodipicolinate + NAD+ + H2O <=> (2S,4S)-4-Hydroxy-2,3,4,5-tetrahydrodipicolinate + NADH + H+ (R04198, EC 1.17.1.8). Catalysed by 4-hydroxy-tetrahydrodipicolinate reductase: BKM03_24290. Alternatively: 2,3,4,5-Tetrahydrodipicolinate + NADP+ + H2O <=> (2S,4S)-4-Hydroxy-2,3,4,5-tetrahydrodipicolinate + NADPH + H+ (R04199, EC 1.17.1.8). Catalysed by 4-hydroxy-tetrahydrodipicolinate reductase: BKM03_24290.
Step 5: 2,3,4,5-Tetrahydrodipicolinate <=> LL-2,6-Diaminoheptanedioate. Reaction R07613. No gene is listed for this step.
Step 6: LL-2,6-Diaminoheptanedioate <=> meso-2,6-Diaminoheptanedioate (R02735, EC 5.1.1.7). Catalysed by diaminopimelate epimerase: BKM03_01215.
Step 7: meso-2,6-Diaminoheptanedioate <=> L-Lysine. meso-2,6-Diaminoheptanedioate <=> L-Lysine + CO2 (R00451, EC 4.1.1.20). Catalysed by diaminopimelate decarboxylase: BKM03_01085, lysA (BKM03_01220), BKM03_14820.

[Glyoxylate cycle (module M00012, partly present)]
Step 1: Acetyl-CoA + Oxaloacetate <=> Citrate. Citrate + CoA <=> Acetyl-CoA + H2O + Oxaloacetate (R00351, EC 2.3.3.1, 2.3.3.5). Catalysed by citrate synthase: gltA (BKM03_18300); 2-methylcitrate synthase: BKM03_17840.
Step 2: Citrate <=> cis-Aconitate. Citrate <=> cis-Aconitate + H2O (R01325, EC 4.2.1.3). Catalysed by aconitate hydratase: acnA (BKM03_19490); aconitate hydratase 2 / 2-methylisocitrate dehydratase: acnB (BKM03_10305).
